A KEGG organism pathway
Organism: Chlamydia pecorum P787 (Prokaryotes > Bacteria > Chlamydiota > Chlamydia)
Derived from the reference map by orthology, which does not show that the pathway is active here.

## Genes
* nth (CPE3_0889): putative enodnuclease III [K10773; EC 3.2.2.-, 4.2.99.18]
* ung (CPE3_0946): uracil-DNA glycosylase [K03648; EC 3.2.2.27]
* CPE3_0383: putative adenine glycosylase [K03575; EC 3.2.2.31]
* CPE3_0244: methylpuring-DNA glycosylase family protein [K03652; EC 3.2.2.21]
* CPE3_0013: putative endonuclease IV [K01151; EC 3.1.21.2]
* recJ (CPE3_0184): single-stranded-DNA-specific exonuclease [K07462; EC 3.1.-.-]
* ligA (CPE3_0594): NAD-dependent DNA ligase [K01972; EC 6.5.1.2]

The pathway described above: Base excision repair - Chlamydia pecorum P787
KEGG pathway cpec03410
Class: Genetic Information Processing > Replication and repair

Base excision repair (BER) is the predominant DNA damage repair pathway for the processing of small base lesions, derived from oxidation and alkylation damages. BER is normally defined as DNA repair initiated by lesion-specific DNA glycosylases and completed by either of the two sub-pathways: short-patch BER where only one nucleotide is replaced and long-patch BER where 2-13 nucleotides are replaced. Each sub-pathway of BER relies on the formation of protein complexes that assemble at the site of the DNA lesion and facilitate repair in a coordinated fashion. This process of complex formation appears to provide an increase in specificity and efficiency to the BER pathway, thereby facilitating the maintenance of genome integrity by preventing the accumulation of highly toxic repair intermediates.
